Cardiolipin Biosynthesis CL(8:0/20:0/i-20:0/23:0) (SMP0328492, PW334181)

Organism: Mus musculus
Category: Metabolite Pathway / Metabolic
Propagated by homology from PW247666

Summary:
Cardiolipin (CL) is an important component of the inner mitochondrial membrane where it constitutes about 20% of the total lipid composition. It is essential for the optimal function of numerous enzymes that are involved in mitochondrial energy metabolism (Wikipedia). Cardiolipin biosynthesis occurs mainly in the mitochondria, but there also exists an alternative synthesis route for CDP-diacylglycerol that takes place in the endoplasmic reticulum. This second route may supplement this pathway. All membrane-localized enzymes are coloured dark green in the image. First, dihydroxyacetone phosphate (or glycerone phosphate) from glycolysis is used by the cytosolic enzyme glycerol-3-phosphate dehydrogenase [NAD(+)] to synthesize sn-glycerol 3-phosphate. Second, the mitochondrial outer membrane enzyme glycerol-3-phosphate acyltransferase esterifies an acyl-group to the sn-1 position of sn-glycerol 3-phosphate to form 1-acyl-sn-glycerol 3-phosphate (lysophosphatidic acid or LPA). Third, the enzyme 1-acyl-sn-glycerol-3-phosphate acyltransferase converts LPA into phosphatidic acid (PA or 1,2-diacyl-sn-glycerol 3-phosphate) by esterifying an acyl-group to the sn-2 position of the glycerol backbone. PA is then transferred to the inner mitochondrial membrane to continue cardiolipin synthesis. Fourth, magnesium-dependent phosphatidate cytidylyltransferase catalyzes the conversion of PA into CDP-diacylglycerol. Fifth, CDP-diacylglycerol--glycerol-3-phosphate 3-phosphatidyltransferase synthesizes phosphatidylglycerophosphate (PGP). Sixth, phosphatidylglycerophosphatase and protein-tyrosine phosphatase dephosphorylates PGP to form phosphatidylglycerol (PG). Last, cardiolipin synthase catalyzes the synthesis of cardiolipin by transferring a phosphatidyl group from a second CDP-diacylglycerol to PG. It requires a divalent metal cation cofactor.

Proteins:
Glycerol-3-phosphate dehydrogenase [NAD(+)], cytoplasmic (Gpd1, P13707); Glycerol-3-phosphate dehydrogenase [NAD(+)], cytoplasmic (Gpd1, Q5DTS5); 1-Acyl-sn-glycerol-3-phosphate acyltransferase epsilon (Agpat5, Q9D1E8); 1-acyl-sn-glycerol-3-phosphate acyltransferase epsilon (Agpat5, Q8CGN6); Phosphatidate cytidylyltransferase 2 (Cds2, Q99L43); Phosphatidate cytidylyltransferase 2 (Cds2, Q6NSU1); CDP-diacylglycerol--glycerol-3-phosphate 3-phosphatidyltransferase, mitochondrial (Pgs1, Q8BHF7); CDP-diacylglycerol--glycerol-3-phosphate 3-phosphatidyltransferase, mitochondrial (Pgs1, Q8R4R7); Phosphatidylglycerophosphatase and protein-tyrosine phosphatase 1 (Ptpmt1, Q66GT5); Phosphatidylglycerophosphatase and protein-tyrosine phosphatase 1 (Ptpmt1, Q9D622); Glycerol-3-phosphate acyltransferase; Cardiolipin synthase

Genes in the diagram:
Gpam, Crls1

Metabolites:
Coenzyme A; Cytidine monophosphate; Cytidine triphosphate; Dihydroxyacetone phosphate; Eicosanoyl-CoA; Glycerol 3-phosphate; Hydrogen Ion; LysoPA(8:0/0:0); NAD; NADH; Octanoyl-CoA; PA(8:0/20:0); PG(16:0/16:0); Phosphate; Pyrophosphate; Water

Reactions among these elements:
1. Dihydroxyacetone phosphate + NADH => Glycerol 3-phosphate + NAD; enzyme: Glycerol-3-phosphate dehydrogenase [NAD(+)], cytoplasmic (Gpd1)
2. Octanoyl-CoA + Glycerol 3-phosphate => Coenzyme A + LysoPA(8:0/0:0); enzyme: Glycerol-3-phosphate acyltransferase (Gpam)

References:
PMID 3027100, PMID 3755721, PMID 3015943, PMID 1721057, PMID 16682971, PMID 16141072